Proline Synthesis in Photobacterium profundum SS9
Subsystem of Photobacterium profundum SS9 SEED model (ModelSEED/ProjectNotebooks), a genome-scale metabolic model of Photobacterium profundum SS9. It holds 4 reactions and 3 genes.

- ATP + L-Glutamate + H+ ⇌ ADP + L-Glutamyl 5-phosphate in the cytosol. ATP:L-glutamate 5-phosphotransferase (EC 2.7.2.11), encoded by peg.3068.
- NADPH + L-Glutamyl 5-phosphate → NADP + Phosphate + L-Glutamate5-semialdehyde in the cytosol. L-Glutamate-5-semialdehyde:NADP+ 5-oxidoreductase (phosphorylationg) (EC 1.2.1.41), encoded by peg.3069.
- NAD + L-Proline ⇌ NADH + H+ + 1-Pyrroline-5-carboxylate in the cytosol. L-Proline:NAD+ 5-oxidoreductase (EC 1.5.1.2), encoded by peg.5369.
- NADP + L-Proline ⇌ NADPH + H+ + 1-Pyrroline-5-carboxylate in the cytosol. L-Proline:NADP+ 5-oxidoreductase (EC 1.5.1.2), encoded by peg.5369.

Genes: peg.3068, peg.5369, peg.3069